Pathway: 2-Oxocarboxylic acid metabolism - Halomonas sp. FeN2
KEGG pathway hafn01210
Organism: Halomonas sp. FeN2 (Prokaryotes > Bacteria > other Gammaproteobacteria > Halomonas)
Projected from a reference pathway through KEGG orthologs, so not all of it need apply to this organism.
Only part of this genome's gene assignments is listed here.
Class: Pathway map

## Valine/isoleucine biosynthesis, pyruvate => valine / 2-oxobutanoate => isoleucine (module M00019, complete in this genome)
(1) Pyruvate => (S)-2-Acetolactate. (S)-2-Acetolactate + CO2 <=> 2 Pyruvate (R00226, EC 2.2.1.6). Catalysed by acetolactate synthase I/II/III large subunit: KF947_06990, KF947_07610; acetolactate synthase I/III small subunit: ilvN (KF947_06985).
(2) (S)-2-Acetolactate <=> 3-Hydroxy-3-methyl-2-oxobutanoic acid (R05071, EC 1.1.1.86). Catalysed by ketol-acid reductoisomerase: ilvC (KF947_06135).
(3) 3-Hydroxy-3-methyl-2-oxobutanoic acid => (R)-2,3-Dihydroxy-3-methylbutanoate. (R)-2,3-Dihydroxy-3-methylbutanoate + NADP+ <=> 3-Hydroxy-3-methyl-2-oxobutanoic acid + NADPH + H+ (R04440, EC 1.1.1.86). Catalysed by ketol-acid reductoisomerase: ilvC.
  Alternative to steps 2-3: (S)-2-Acetolactate => (R)-2,3-Dihydroxy-3-methylbutanoate. (R)-2,3-Dihydroxy-3-methylbutanoate + NADP+ <=> (S)-2-Acetolactate + NADPH + H+ (R04439, EC 1.1.1.86). Catalysed by ketol-acid reductoisomerase: ilvC.
(4) (R)-2,3-Dihydroxy-3-methylbutanoate => 3-Methyl-2-oxobutanoic acid. (R)-2,3-Dihydroxy-3-methylbutanoate <=> 3-Methyl-2-oxobutanoic acid + H2O (R04441, EC 4.2.1.9). Catalysed by dihydroxy-acid dehydratase: ilvD (KF947_04000), ilvD (KF947_18880).
(5) 3-Methyl-2-oxobutanoic acid <=> L-Valine. L-Valine + 2-Oxoglutarate <=> 3-Methyl-2-oxobutanoic acid + L-Glutamate (R01214, EC 2.6.1.42). Catalysed by branched-chain amino acid aminotransferase: KF947_14505, KF947_15035.
(6) New starting compound: 2-Oxobutanoate => (S)-2-Aceto-2-hydroxybutanoate. Pyruvate + 2-Oxobutanoate <=> (S)-2-Aceto-2-hydroxybutanoate + CO2 (R08648, EC 2.2.1.6). Catalysed by acetolactate synthase I/II/III large subunit: KF947_06990, KF947_07610; acetolactate synthase I/III small subunit: ilvN.
(7) (S)-2-Aceto-2-hydroxybutanoate <=> (R)-3-Hydroxy-3-methyl-2-oxopentanoate (R05069, EC 1.1.1.86). Catalysed by ketol-acid reductoisomerase: ilvC.
(8) (R)-3-Hydroxy-3-methyl-2-oxopentanoate => (R)-2,3-Dihydroxy-3-methylpentanoate. (R)-2,3-Dihydroxy-3-methylpentanoate + NADP+ <=> (R)-3-Hydroxy-3-methyl-2-oxopentanoate + NADPH + H+ (R05068, EC 1.1.1.86). Catalysed by ketol-acid reductoisomerase: ilvC.
(9) (R)-2,3-Dihydroxy-3-methylpentanoate => (S)-3-Methyl-2-oxopentanoic acid. (R)-2,3-Dihydroxy-3-methylpentanoate <=> (S)-3-Methyl-2-oxopentanoic acid + H2O (R05070, EC 4.2.1.9). Catalysed by dihydroxy-acid dehydratase: ilvD.
(10) (S)-3-Methyl-2-oxopentanoic acid <=> L-Isoleucine. L-Isoleucine + 2-Oxoglutarate <=> (S)-3-Methyl-2-oxopentanoic acid + L-Glutamate (R02199, EC 2.6.1.42). Catalysed by branched-chain amino acid aminotransferase: KF947_14505, KF947_15035.

## Citrate cycle, first carbon oxidation, oxaloacetate => 2-oxoglutarate (module M00010, complete in this genome)
(1) Oxaloacetate + Acetyl-CoA => Citrate. Citrate + CoA <=> Acetyl-CoA + H2O + Oxaloacetate (R00351, EC 2.3.3.1, 2.3.3.5). Catalysed by citrate synthase: gltA (KF947_17985); 2-methylcitrate synthase: prpC (KF947_03270).
(2) Citrate => Isocitrate. Citrate <=> cis-Aconitate + H2O (R01325, EC 4.2.1.3). Catalysed by aconitate hydratase 2 / 2-methylisocitrate dehydratase: acnB (KF947_21895); aconitate hydratase A / 2-methylisocitrate dehydratase: acnA (KF947_07050). Then: Isocitrate <=> cis-Aconitate + H2O (R01900, EC 4.2.1.3). Catalysed by aconitate hydratase 2 / 2-methylisocitrate dehydratase: acnB; aconitate hydratase A / 2-methylisocitrate dehydratase: acnA. Alternatively: Citrate <=> Isocitrate (R01324, EC 4.2.1.3). Catalysed by aconitate hydratase 2 / 2-methylisocitrate dehydratase: acnB; aconitate hydratase A / 2-methylisocitrate dehydratase: acnA.
(3) Isocitrate => 2-Oxoglutarate. Isocitrate + NADP+ <=> Oxalosuccinate + NADPH + H+ (R01899, EC 1.1.1.42). Catalysed by isocitrate dehydrogenase: KF947_18235. Then: Oxalosuccinate <=> 2-Oxoglutarate + CO2 (R00268, EC 1.1.1.42). Catalysed by isocitrate dehydrogenase: KF947_18235. Alternatively: Isocitrate + NADP+ <=> 2-Oxoglutarate + CO2 + NADPH + H+ (R00267, EC 1.1.1.42). Catalysed by isocitrate dehydrogenase: KF947_18235. Alternatively: Isocitrate + NAD+ <=> 2-Oxoglutarate + CO2 + NADH + H+ (R00709, EC 1.1.1.41). Catalysed by isocitrate dehydrogenase (NAD+): KF947_05610.

## Ornithine biosynthesis, glutamate => ornithine (module M00028, complete in this genome)
(1) L-Glutamate => N-Acetyl-L-glutamate. Acetyl-CoA + L-Glutamate <=> CoA + N-Acetyl-L-glutamate (R00259, EC 2.3.1.1). Catalysed by glutamate N-acetyltransferase / amino-acid N-acetyltransferase: argJ (KF947_20150); amino-acid N-acetyltransferase: argA (KF947_15485); N-acetylglutamate synthase: KF947_04145.
(2) N-Acetyl-L-glutamate => N-Acetyl-L-glutamate 5-phosphate. ATP + N-Acetyl-L-glutamate <=> ADP + N-Acetyl-L-glutamate 5-phosphate (R02649, EC 2.7.2.8). Catalysed by acetylglutamate kinase: argB (KF947_14190).
(3) N-Acetyl-L-glutamate 5-phosphate => N-Acetyl-L-glutamate 5-semialdehyde. N-Acetyl-L-glutamate 5-semialdehyde + Orthophosphate + NADP+ <=> N-Acetyl-L-glutamate 5-phosphate + NADPH + H+ (R03443, EC 1.2.1.38). Catalysed by N-acetyl-gamma-glutamyl-phosphate reductase: KF947_11485.
(4) N-Acetyl-L-glutamate 5-semialdehyde => N-Acetylornithine. N-Acetylornithine + 2-Oxoglutarate <=> N-Acetyl-L-glutamate 5-semialdehyde + L-Glutamate (R02283, EC 2.6.1.11). Catalysed by acetylornithine/N-succinyldiaminopimelate aminotransferase: KF947_04725.
(5) N-Acetylornithine => L-Ornithine. N-Acetylornithine + H2O <=> Acetate + L-Ornithine (R00669, EC 3.5.1.16). Catalysed by acetylornithine deacetylase: argE (KF947_12850). Alternatively: N-Acetylornithine + L-Glutamate <=> L-Ornithine + N-Acetyl-L-glutamate (R02282, EC 2.3.1.35). Catalysed by glutamate N-acetyltransferase / amino-acid N-acetyltransferase: argJ.

## Leucine biosynthesis, 2-oxoisovalerate => 2-oxoisocaproate (module M00432, complete in this genome)
(1) 3-Methyl-2-oxobutanoic acid + Acetyl-CoA => alpha-Isopropylmalate. alpha-Isopropylmalate + CoA <=> Acetyl-CoA + 3-Methyl-2-oxobutanoic acid + H2O (R01213, EC 2.3.3.13). Catalysed by 2-isopropylmalate synthase: KF947_05560, leuA (KF947_19620).
(2) alpha-Isopropylmalate => (2R,3S)-3-Isopropylmalate. alpha-Isopropylmalate <=> 2-Isopropylmaleate + H2O (R03968, EC 4.2.1.33). Catalysed by 3-isopropylmalate/(R)-2-methylmalate dehydratase large subunit: leuC (KF947_14655), leuC (KF947_21580); 3-isopropylmalate/(R)-2-methylmalate dehydratase small subunit: leuD (KF947_14660), leuD (KF947_21585). Then: (2R,3S)-3-Isopropylmalate <=> 2-Isopropylmaleate + H2O (R04001, EC 4.2.1.33). Catalysed by 3-isopropylmalate/(R)-2-methylmalate dehydratase large subunit: leuC; 3-isopropylmalate/(R)-2-methylmalate dehydratase small subunit: leuD.
(3) (2R,3S)-3-Isopropylmalate => 4-Methyl-2-oxopentanoate. (2R,3S)-3-Isopropylmalate + NAD+ <=> (2S)-2-Isopropyl-3-oxosuccinate + NADH + H+ (R04426, EC 1.1.1.85). Catalysed by 3-isopropylmalate dehydrogenase: leuB (KF947_21590). Then: 4-Methyl-2-oxopentanoate + CO2 <=> (2S)-2-Isopropyl-3-oxosuccinate (R01652). Non-enzymatic.

## Ectoine biosynthesis, aspartate => ectoine (module M00033, complete in this genome)
(1) L-Aspartate => 4-Phospho-L-aspartate. ATP + L-Aspartate <=> ADP + 4-Phospho-L-aspartate (R00480, EC 2.7.2.4). Catalysed by aspartate kinase: KF947_15320.
(2) 4-Phospho-L-aspartate => L-Aspartate 4-semialdehyde. L-Aspartate 4-semialdehyde + Orthophosphate + NADP+ <=> 4-Phospho-L-aspartate + NADPH + H+ (R02291, EC 1.2.1.11). Catalysed by aspartate-semialdehyde dehydrogenase: asd (KF947_21595).
(3) L-Aspartate 4-semialdehyde => L-2,4-Diaminobutanoate. L-Glutamate + L-Aspartate 4-semialdehyde <=> 2-Oxoglutarate + L-2,4-Diaminobutanoate (R06977, EC 2.6.1.76). Catalysed by diaminobutyrate-2-oxoglutarate transaminase: ectB (KF947_00810).
(4) L-2,4-Diaminobutanoate => N(gamma)-Acetyldiaminobutyrate. L-2,4-Diaminobutanoate + Acetyl-CoA <=> N(gamma)-Acetyldiaminobutyrate + CoA (R06978, EC 2.3.1.178). Catalysed by L-2,4-diaminobutyric acid acetyltransferase: ectA (KF947_00815).
(5) N(gamma)-Acetyldiaminobutyrate => Ectoine. N(gamma)-Acetyldiaminobutyrate <=> H2O + Ectoine (R06979, EC 4.2.1.108). Catalysed by L-ectoine synthase: KF947_00805.

## Isoleucine biosynthesis, pyruvate => 2-oxobutanoate (module M00535, partly present)
(1) Pyruvate => (R)-2-Methylmalate. Reaction R07399.
(2) (R)-2-Methylmalate => 2-Methylmaleate. (R)-2-Methylmalate <=> 2-Methylmaleate + H2O (R03896, EC 4.2.1.35). Catalysed by 3-isopropylmalate/(R)-2-methylmalate dehydratase large subunit: leuC; 3-isopropylmalate/(R)-2-methylmalate dehydratase small subunit: leuD.
(3) 2-Methylmaleate => D-erythro-3-Methylmalate. 2-Methylmaleate + H2O <=> D-erythro-3-Methylmalate (R03898, EC 4.2.1.35). Catalysed by 3-isopropylmalate/(R)-2-methylmalate dehydratase large subunit: leuC; 3-isopropylmalate/(R)-2-methylmalate dehydratase small subunit: leuD.
(4) D-erythro-3-Methylmalate => 2-Oxobutanoate. 2-Oxobutanoate + CO2 + NADH + H+ <=> D-erythro-3-Methylmalate + NAD+ (R00994, EC 1.1.1.85). Catalysed by 3-isopropylmalate dehydrogenase: leuB.

## Further reactions
  2-Oxoglutarate <=> L-Glutamate. L-Alanine + 2-Oxoglutarate <=> Pyruvate + L-Glutamate (R00258, EC 2.6.1.2). Catalysed by alanine-synthesizing transaminase: KF947_18340.
  Links 2-Oxoglutarate + L-Phenylalanine and L-Glutamate + Phenylpyruvate. L-Phenylalanine + 2-Oxoglutarate <=> Phenylpyruvate + L-Glutamate (R00694, EC 2.6.1.1). Catalysed by aspartate aminotransferase: KF947_21680.
  Links 2-Oxoglutarate + L-Tyrosine and L-Glutamate + 3-(4-Hydroxyphenyl)pyruvate. L-Tyrosine + 2-Oxoglutarate <=> 3-(4-Hydroxyphenyl)pyruvate + L-Glutamate (R00734, EC 2.6.1.1). Catalysed by aspartate aminotransferase: KF947_21680.
  2-Oxoglutarate => Succinyl-CoA. 2-Oxoglutarate + CoA + NAD+ <=> Succinyl-CoA + CO2 + NADH + H+ (R08549, EC 1.2.1.105). Catalysed by 2-oxoglutarate dehydrogenase E1 component: KF947_18010; dihydrolipoyl dehydrogenase: lpdA (KF947_18020); 2-oxoglutarate dehydrogenase E2 component (dihydrolipoamide succinyltransferase): odhB (KF947_18015).
  2-Oxoadipate => Glutaryl-CoA. 2-Oxoadipate + CoA + NAD+ <=> Glutaryl-CoA + CO2 + NADH + H+ (R01933, EC 1.2.1.-). Catalysed by dihydrolipoyl dehydrogenase: lpdA; 2-oxoglutarate dehydrogenase E2 component (dihydrolipoamide succinyltransferase): odhB.
  Pyruvate => Acetyl-CoA. Pyruvate + CoA + NAD+ <=> Acetyl-CoA + CO2 + NADH + H+ (R00209, EC 1.2.1.104). Catalysed by pyruvate dehydrogenase E1 component: aceE (KF947_06380); dihydrolipoyl dehydrogenase: lpdA; pyruvate dehydrogenase E2 component (dihydrolipoyllysine-residue acetyltransferase): aceF (KF947_06375).
  3-Methyl-2-oxobutanoic acid => 2-Methylpropanoyl-CoA. 3-Methyl-2-oxobutanoic acid + CoA + NAD+ <=> 2-Methylpropanoyl-CoA + CO2 + NADH + H+ (R01210, EC 1.2.1.25). Catalysed by 2-oxoisovalerate dehydrogenase E1 component subunit alpha: KF947_00245; 2-oxoisovalerate dehydrogenase E1 component subunit beta: KF947_00250; dihydrolipoyl dehydrogenase: lpdA; 2-oxoisovalerate dehydrogenase E2 component (dihydrolipoyl transacylase): KF947_00255.
  2-Oxobutanoate <=> (S)-2-Aminobutanoate. (S)-2-Aminobutanoate + 2-Oxoglutarate <=> 2-Oxobutanoate + L-Glutamate (R10991, EC 2.6.1.42). Catalysed by branched-chain amino acid aminotransferase: KF947_14505, KF947_15035.
  (S)-3-Methyl-2-oxopentanoic acid => (S)-2-Methylbutanoyl-CoA. (S)-3-Methyl-2-oxopentanoic acid + CoA + NAD+ <=> (S)-2-Methylbutanoyl-CoA + CO2 + NADH + H+ (R03171, EC 1.2.1.25). Catalysed by 2-oxoisovalerate dehydrogenase E1 component subunit alpha: KF947_00245; 2-oxoisovalerate dehydrogenase E1 component subunit beta: KF947_00250; dihydrolipoyl dehydrogenase: lpdA; 2-oxoisovalerate dehydrogenase E2 component (dihydrolipoyl transacylase): KF947_00255.
  Oxaloacetate <=> L-Aspartate. L-Aspartate + 2-Oxoglutarate <=> Oxaloacetate + L-Glutamate (R00355, EC 2.6.1.1). Catalysed by aspartate aminotransferase: KF947_21680.
  alpha-Isopropylmalate => (2R,3S)-3-Isopropylmalate. (2R,3S)-3-Isopropylmalate <=> alpha-Isopropylmalate (R10170, EC 4.2.1.33). Catalysed by 3-isopropylmalate/(R)-2-methylmalate dehydratase large subunit: leuC; 3-isopropylmalate/(R)-2-methylmalate dehydratase small subunit: leuD.
  (2R,3S)-3-Isopropylmalate => 4-Methyl-2-oxopentanoate. (2R,3S)-3-Isopropylmalate + NAD+ <=> 4-Methyl-2-oxopentanoate + CO2 + NADH + H+ (R10052, EC 1.1.1.85). Catalysed by 3-isopropylmalate dehydrogenase: leuB.
  4-Methyl-2-oxopentanoate <=> L-Leucine. L-Leucine + 2-Oxoglutarate <=> 4-Methyl-2-oxopentanoate + L-Glutamate (R01090, EC 2.6.1.42). Catalysed by branched-chain amino acid aminotransferase: KF947_14505, KF947_15035.
  4-Methyl-2-oxopentanoate => 3-Methylbutanoyl-CoA. 4-Methyl-2-oxopentanoate + CoA + NAD+ <=> 3-Methylbutanoyl-CoA + CO2 + NADH + H+ (R01651, EC 1.2.1.25). Catalysed by 2-oxoisovalerate dehydrogenase E1 component subunit alpha: KF947_00245; 2-oxoisovalerate dehydrogenase E1 component subunit beta: KF947_00250; dihydrolipoyl dehydrogenase: lpdA; 2-oxoisovalerate dehydrogenase E2 component (dihydrolipoyl transacylase): KF947_00255.
  2-(2'-Methylthio)ethylmalic acid <=> 3-(2'-Methylthio)ethylmalic acid (R08620, EC 4.2.1.170). Catalysed by 3-isopropylmalate/(R)-2-methylmalate dehydratase large subunit: leuC.
  Links 2-Oxo-5-methylthiopentanoic acid and Homomethionine. 2-Oxo-5-methylthiopentanoic acid + L-Amino acid <=> Homomethionine + 2-Oxo acid (R08622, EC 2.6.1.-). Catalysed by branched-chain amino acid aminotransferase: KF947_14505, KF947_15035.
  2-(3'-Methylthio)propylmalic acid <=> 3-(3'-Methylthio)propylmalic acid (R08624, EC 4.2.1.170). Catalysed by 3-isopropylmalate/(R)-2-methylmalate dehydratase large subunit: leuC.
  Links 2-Oxo-6-methylthiohexanoic acid and Dihomomethionine. 2-Oxo-6-methylthiohexanoic acid + L-Amino acid <=> Dihomomethionine + 2-Oxo acid (R08626, EC 2.6.1.-). Catalysed by branched-chain amino acid aminotransferase: KF947_14505, KF947_15035.
  2-(4'-Methylthio)butylmalic acid <=> 3-(4'-Methylthio)butylmalic acid (R08628, EC 4.2.1.170). Catalysed by 3-isopropylmalate/(R)-2-methylmalate dehydratase large subunit: leuC.
  2-(5'-Methylthio)pentylmalic acid <=> 3-(5'-Methylthio)pentylmalic acid (R08634, EC 4.2.1.170). Catalysed by 3-isopropylmalate/(R)-2-methylmalate dehydratase large subunit: leuC.
  2-(6'-Methylthio)hexylmalic acid <=> 3-(6'-Methylthio)hexylmalic acid (R08641, EC 4.2.1.170). Catalysed by 3-isopropylmalate/(R)-2-methylmalate dehydratase large subunit: leuC.
  2-(7'-Methylthio)heptylmalic acid <=> 3-(7'-Methylthio)heptylmalic acid (R08645, EC 4.2.1.170). Catalysed by 3-isopropylmalate/(R)-2-methylmalate dehydratase large subunit: leuC.

## Modules complete in this genome
  Valine/isoleucine biosynthesis, pyruvate => valine / 2-oxobutanoate => isoleucine (M00019)
  Ornithine biosynthesis, glutamate => ornithine (M00028)
  Ectoine biosynthesis, aspartate => ectoine (M00033)
  Citrate cycle, first carbon oxidation, oxaloacetate => 2-oxoglutarate (M00010)
  Citrate cycle, second carbon oxidation, 2-oxoglutarate => oxaloacetate (M00011)
  Leucine biosynthesis, 2-oxoisovalerate => 2-oxoisocaproate (M00432)
  Pyruvate oxidation, pyruvate => acetyl-CoA (M00307)
